One subsystem of 43770.575 (emmamglass/Bacterial_Pathogens_GENRE_Database), a genome-scale metabolic model of Corynebacterium striatum: 6 reactions and 1 gene.
The model file names no subsystems; reactions are grouped by the subsystem or pathway that their identifiers have in BiGG, VMH, KEGG or MetaCyc, so a group may be only a fragment of its pathway.
Gene identifiers with a prefix, such as cstr:CBE89_07735, appear to be sequence matches in KEGG and can belong to other species.

1. 2-(2'-methylthio)ethylmalate hydroxymutase, EC 5.4.4.-
   2-(2'-Methylthio)ethylmalate <-> 3-(2'-Methylthio)ethylmalate  (cytosol)
   Genes: cstr:CBE89_07735

2. 2-(3'-methylthio)heptylmalate hydroxymutase, EC 5.4.4.-
   2-(7'-Methylthio)heptylmalate <-> 3-(7'-Methylthio)heptylmalate  (cytosol)
   Genes: cstr:CBE89_07735

3. 2-(3'-methylthio)butylmalate hydroxymutase, EC 5.4.4.-
   2-(4'-Methylthio)butylmalate <-> 3-(4'-Methylthio)butylmalate  (cytosol)
   Genes: cstr:CBE89_07735

4. 2-(3'-methylthio)pentylmalate hydroxymutase, EC 5.4.4.-
   2-(5'-Methylthio)pentylmalate <-> 3-(5'-Methylthio)pentylmalate  (cytosol)
   Genes: cstr:CBE89_07735

5. 2-(3'-methylthio)hexylmalate hydroxymutase, EC 5.4.4.-
   2-(6'-Methylthio)hexylmalate <-> 3-(6'-Methylthio)hexylmalate  (cytosol)
   Genes: cstr:CBE89_07735

6. 2-(3'-methylthio)propylmalate hydroxymutase, EC 5.4.4.-
   2-(3'-Methylthio)propylmalate <-> 3-(3'-Methylthio)propylmalate  (cytosol)
   Genes: cstr:CBE89_07735

Subsystem: Glucosinolate biosynthesis